# Nitrogen cycle - Sulfurovum lithotrophicum
KEGG pathway slh01310
Organism: Sulfurovum lithotrophicum (Prokaryotes > Bacteria > Campylobacterota > Sulfurovum)
Derived from the reference map by orthology, which does not show that the pathway is active here.
Class: Pathway map

[Denitrification, nitrate => nitrogen (module M00529, complete in this genome)]
1. Nitrate => Nitrite. Nitrite + Acceptor + H2O <=> Nitrate + Reduced acceptor (R00798, EC 1.7.99.-). Catalysed by nitrate reductase (cytochrome): YH65_09565; nitrate reductase (cytochrome), electron transfer subunit: YH65_09550.
- Alternative to step 1: Nitrate => Nitrite. 2 Ferrocytochrome + Nitrate <=> 2 Ferricytochrome + Nitrite + H2O (R03071, EC 1.9.6.1). Catalysed by nitrate reductase (cytochrome): YH65_09565.
2. Nitrite => Nitric oxide. Nitric oxide + H2O + Ferricytochrome c <=> Nitrite + Ferrocytochrome c + H+ (R00783, EC 1.7.2.1). Catalysed by nitrite reductase (NO-forming) / hydroxylamine reductase: YH65_09800. Alternatively: Nitric oxide + H2O + Oxidized azurin <=> Nitrite + Reduced azurin + H+ (R00785, EC 1.7.2.1). Catalysed by nitrite reductase (NO-forming) / hydroxylamine reductase: YH65_09800.
3. Nitric oxide => Nitrous oxide. 2 Nitric oxide + 2 Ferrocytochrome c + 2 H+ <=> Nitrous oxide + 2 Ferricytochrome c + H2O (R00294, EC 1.7.2.5). Catalysed by nitric oxide reductase subunit C: YH65_09810; nitric oxide reductase subunit B: YH65_09805.
4. Nitrous oxide => Nitrogen. Nitrogen + 2 Ferricytochrome c + H2O <=> Nitrous oxide + 2 Ferrocytochrome c + 2 H+ (R02804, EC 1.7.2.4). Catalysed by nitrous-oxide reductase: YH65_00725.

[Further reactions]
- Nitrite => Ammonia. Ammonia + 2 H2O + 6 Oxidized ferredoxin <=> Nitrite + 6 Reduced ferredoxin + 6 H+ (R00790, EC 1.7.7.1). Catalysed by ferredoxin-nitrite reductase: YH65_04275, YH65_09495.

[Modules complete in this genome]
- Denitrification, nitrate => nitrogen (M00529)
